Path2Models BMID000000141687: Reactions with no subsystem (part 4 of 5)
Organism: Rubrobacter xylanophilus (strain DSM 9941 / NBRC 16129)
755 reactions and 502 genes.

reaction | equation | compartment | EC | gene rule | PMID
MNXR62278_i | H(+) + a peptidoglycan with D,D cross-link (S. aureus) + 4 D-alanine zwitterion + Undecaprenyl diphosphate <-> 2 a peptidoglycan dimer (S. aureus) + 3 H2O | intracellular | 3.4.16.4 | MetaCyc_GH8O_2348_MONOMER | -
MNXR62347_i | H(+) + a peptidoglycan dimer (S. aureus) + Undecaprenyl diphosphate <-> 2 undecaprenyldiphospho-N-acetyl-(N-acetylglucosaminyl)muramoyl-L-alanyl-D-isoglutaminyl-(glycyl)5-L-lysyl-D-alanyl-D-alanine | intracellular | 2.4.1.129 | MetaCyc_GH8O_24_MONOMER or MetaCyc_GH8O_1156_MONOMER or MetaCyc_GH8O_1331_MONOMER or MetaCyc_GH8O_1523_MONOMER or MetaCyc_GH8O_2358_MONOMER | -
MNXR19851_i | D-alanine zwitterion + a N-acetylglucosamine--N-acetylmuramyl-(tetrapeptide) pyrophosphoryl-undecaprenol <-> a lipid II + H2O | intracellular | 3.4.16.4 | MetaCyc_GH8O_2348_MONOMER | -
MNXR61525_i | undecaprenyldiphosphonato-N-acetyl-(N-acetylglucosaminyl)muramoyl-L-alanyl-gamma-D-glutamyl-L-lysyl-D-alanyl-D-alanine + peptidoglycan <-> peptidoglycan + Undecaprenyl diphosphate | intracellular | 2.4.1.129 | MetaCyc_GH8O_24_MONOMER or MetaCyc_GH8O_1156_MONOMER or MetaCyc_GH8O_1331_MONOMER or MetaCyc_GH8O_1523_MONOMER or MetaCyc_GH8O_2358_MONOMER | -
MNXR63920_i | H(+) + a peptidoglycan dimer (meso-diaminopimelate containing) + Undecaprenyl diphosphate <-> 2 N-acetylmuramoyl-L-alanyl-D-glutamyl-meso-2,6-diaminopimelyl-D-alanyl-D-alanine-diphosphoundecaprenyl-N-acetylglucosamine | intracellular | 2.4.1.129 | MetaCyc_GH8O_24_MONOMER or MetaCyc_GH8O_1156_MONOMER or MetaCyc_GH8O_1331_MONOMER or MetaCyc_GH8O_1523_MONOMER or MetaCyc_GH8O_2358_MONOMER | -
MNXR22261_i | H(+) + 2-iminoacetate + hydrogen peroxide <-> glycine + dioxygen | intracellular | 1.4.3.19 | MetaCyc_GH8O_467_MONOMER | -
MNXR26753_i | 2 plastoquinol-9 + dioxygen <-> 2 plastoquinone-9 + 2 H2O + 4 hnu | intracellular | 1.10.3.9 | MetaCyc_GH8O_130_MONOMER or MetaCyc_GH8O_1668_MONOMER | -
MNXR62055_i | H2O + 3-demethylubiquinol-8 + an oxidized electron acceptor <-> 5-methoxy-2-methyl-3-octaprenylhydroquinone + AH2 + dioxygen | intracellular | 1.14.-.- | - | -
MNXR58298_i | H2O + carbon monoxide + an oxidized electron acceptor <-> CO(2) + AH2 | intracellular | 1.2.99.2 | MetaCyc_GH8O_122_MONOMER or MetaCyc_GH8O_123_MONOMER or MetaCyc_GH8O_1899_MONOMER | -
MNXR62680_i | AH2 + (2E)-3-[(3aS,4S,5R,7aS)-5-hydroxy-7a-methyl-1-oxo-octahydro-1H-inden-4-yl]prop-2-enoyl-CoA <-> 5-hydroxy-3-[(3aS,4S,5R,7aS)-7a-methyl-1,5-dioxo-octahydro-1H-inden-4-yl]propanoyl-CoA + an oxidized electron acceptor | intracellular | 1.3.99.- | - | -
MNXR22342_i | H(+) + NADPH + 3-[(3aS,4S,7aS)-7a-methyl-1,5-dioxo-octahydro-1H-inden-4-yl]propanoyl-CoA <-> 5-hydroxy-3-[(3aS,4S,5R,7aS)-7a-methyl-1,5-dioxo-octahydro-1H-inden-4-yl]propanoyl-CoA + NADP(+) | intracellular | 1.1.1.145 | - | -
MNXR2261_i: reduced-riboflavin:NADP+ oxidoreductase | 2 H(+) + riboflavin + NADPH <-> H(+) + reduced riboflavin + NADP(+) | intracellular | 1.5.1.30, 1.5.1.41 | MetaCyc_GH8O_1817_MONOMER | -
MNXR6719_i | H(+) + NADPH + 5-dehydro-D-gluconate <-> L-idonate + NADP(+) | intracellular | 1.1.1.128, 1.1.1.264 | MetaCyc_GH8O_356_MONOMER | -
MNXR7463_i: Hg:NADP+ oxidoreductase | H(+) + mercury(0) + NADP(+) <-> Hg(2+) + NADPH | intracellular | 1.16.1.1 | MetaCyc_GH8O_1801_MONOMER | -
MNXR63690_i | H(+) + NADPH + acryloyl-CoA(4-) <-> NADP(+) + propanoyl-CoA | intracellular | 1.3.1.84 | MetaCyc_GH8O_1723_MONOMER | -
MNXR62077_i | diphosphate(3-) + AMP + propanoyl-CoA <-> CoA + ATP + propionate | intracellular | 6.2.1.17 | MetaCyc_GH8O_1723_MONOMER | -
MNXR63654_i | H(+) + CoA + ATP + NADPH + 3-hydroxypropanoate <-> diphosphate(3-) + AMP + H2O + NADP(+) + propanoyl-CoA | intracellular | - | MetaCyc_GH8O_1723_MONOMER | -
MNXR62675_i | H(+) + NADH(2-) + propanoyl-CoA <-> CoA + NAD(+) + propanal | intracellular | 1.2.1.- | MetaCyc_GH8O_1794_MONOMER | -
MNXR55548_i: Dihydrolipoamide:NAD+ oxidoreductase | H(+) + NADH(2-) + lipoamide <-> (R)-dihydrolipoamide + NAD(+) | intracellular | 1.8.1.4 | MetaCyc_GH8O_2604_MONOMER | -
MNXR61473_i | H(+) + NADH(2-) + a [lipoyl-carrier protein] N6-lipoyl-L-lysine <-> a [lipoyl-carrier protein] N6-dihydrolipoyl-L-lysine + NAD(+) | intracellular | 1.8.1.4 | MetaCyc_GH8O_2604_MONOMER | -
MNXR22918_i | H(+) + NADH(2-) + an [apo BCAA dehydrogenase E2 protein] N6-lipoyl-L-lysine <-> an [apo BCAA dehydrogenase E2 protein] N6-dihydrolipoyl-L-lysine + NAD(+) | intracellular | 1.8.1.4 | - | -
MNXR61993_i | a [apo BCAA dehydrogenase E2 protein] N6-S-[3-methylbutanoyl]dihydrolipoyl-L-lysine + CoA <-> an [apo BCAA dehydrogenase E2 protein] N6-dihydrolipoyl-L-lysine + isovaleryl-CoA | intracellular | 2.3.1.168 | MetaCyc_GH8O_2533_MONOMER | -
MNXR19382_i | isobutyryl-CoA + an [apo BCAA dehydrogenase E2 protein] N6-dihydrolipoyl-L-lysine <-> an [apo BCAA dehydrogenase E2 protein] N6-S-[2-methylpropanoyl]dihydrolipoyl-L-lysine + CoA | intracellular | 2.3.1.168 | MetaCyc_GH8O_2533_MONOMER | -
MNXR61463_i | H(+) + 3-methyl-2-oxobutanoate + an [apo BCAA dehydrogenase E2 protein] N6-lipoyl-L-lysine <-> an [apo BCAA dehydrogenase E2 protein] N6-S-[2-methylpropanoyl]dihydrolipoyl-L-lysine + CO(2) | intracellular | 1.2.4.4 | MetaCyc_GH8O_2534_MONOMER or MetaCyc_GH8O_2535_MONOMER | -
MNXR37790_i | a 3-oxo-petroslinoyl-[acp] + CO(2) + holo-[acyl-carrier protein] <-> a Δ4-hexadecenoyl-[acp] + a malonyl-[acp] | intracellular | - | - | -
MNXR62640_i | 2 H(+) + 2-Methyl-4-amino-5-hydroxymethylpyrimidine diphosphate + 2-(2-carboxy-4-methylthiazol-5-yl)ethyl phosphate <-> diphosphate(3-) + CO(2) + thiamine(1+) monophosphate(2-) | intracellular | 2.5.1.3 | MetaCyc_GH8O_2446_MONOMER or MetaCyc_GH8O_2847_MONOMER | -
MNXR62453_i | CoA + oxidized ferredoxin + 5-chloro-4-hydroxy-2-oxopentanoate <-> 4-chloro-3-hydroxybutyryl-CoA + CO(2) + reduced ferredoxin | intracellular | 4.1.1.- | - | -
MNXR21671_i | 4-chloro-3-hydroxybutyryl-CoA <-> 4-chloro-crotonyl-CoA + H2O | intracellular | 4.2.1.- | - | -
MNXR61462_i | 2 H(+) + 2 ferrocytochrome b-561 + CO(2) <-> 2 ferricytochrome b-561 + H2O + carbon monoxide | intracellular | 1.2.2.4 | MetaCyc_GH8O_122_MONOMER or MetaCyc_GH8O_123_MONOMER or MetaCyc_GH8O_1899_MONOMER | -
MNXR57132_i | H(+) + CO(2) + reduced ferredoxin <-> oxidized ferredoxin + H2O + carbon monoxide | intracellular | 1.2.7.4 | MetaCyc_GH8O_122_MONOMER or MetaCyc_GH8O_123_MONOMER or MetaCyc_GH8O_1899_MONOMER | -
MNXR56779_i: hydrogen:ferredoxin oxidoreductase | 2 H(+) + reduced ferredoxin <-> oxidized ferredoxin + H2 | intracellular | 1.12.7.2, 1.12.99.- | Rxyl_1776 | -
MNXR19607_i | 2 H(+) + a [2-oxoglutarate dehydrogenase E2 protein] N6-lipoyl-L-lysine + 2-oxoglutarate <-> a [2-oxoglutarate dehydrogenase E2 protein] N6-S-succinyldihydrolipoyl-L-lysine + CO(2) | intracellular | 1.2.4.2 | MetaCyc_GH8O_2590_MONOMER | -
MNXR63852_i | H(+) + a [2-oxoglutarate dehydrogenase E2 protein] N6-dihydrolipoyl-L-lysine + succinyl-CoA <-> CoA + a [2-oxoglutarate dehydrogenase E2 protein] N6-S-succinyldihydrolipoyl-L-lysine | intracellular | 2.3.1.61 | MetaCyc_GH8O_2589_MONOMER | -
MNXR61998_i | H(+) + 4-methyl-2-oxopentanoate + an [apo BCAA dehydrogenase E2 protein] N6-lipoyl-L-lysine <-> a [apo BCAA dehydrogenase E2 protein] N6-S-[3-methylbutanoyl]dihydrolipoyl-L-lysine + CO(2) | intracellular | 1.2.4.4 | MetaCyc_GH8O_2534_MONOMER or MetaCyc_GH8O_2535_MONOMER | -
MNXR731_i: R03758 | 2 H(+) + L-2-amino-3-oxobutanoate <-> ammonioacetone + CO(2) | intracellular | 1.1.1.103 | - | -
MNXR64061_i | H(+) + 2-carboxyl-cerotoyl-CoA <-> hexacosanoyl-CoA + CO(2) | intracellular | 6.4.1.3 | MetaCyc_GH8O_1737_MONOMER | -
MNXR63392_i | Dimethylallyl diphosphate + 3-methyl-1-(2,4,6-trihydroxyphenyl)butan-1-one <-> H(+) + 4-prenylphlorisovalerophenone + diphosphate(3-) | intracellular | 2.5.1.- | MetaCyc_GH8O_2250_MONOMER or MetaCyc_GH8O_2815_MONOMER | -
MNXR63391_i | diphosphate(3-) + diprenylphlorisovalerophenone <-> 4-prenylphlorisovalerophenone + Dimethylallyl diphosphate | intracellular | 2.5.1.- | MetaCyc_GH8O_2250_MONOMER or MetaCyc_GH8O_2815_MONOMER | -
MNXR63394_i | diphosphate(3-) + diprenylphlorisobutyrophenone <-> 4-prenylphlorisobutyrophenone + Dimethylallyl diphosphate | intracellular | 2.5.1.- | MetaCyc_GH8O_2250_MONOMER or MetaCyc_GH8O_2815_MONOMER | -
MNXR63935_i | Dimethylallyl diphosphate + polynucleotide <-> diphosphate(3-) + a tRNA containing N6-dimethylallyladenosine | intracellular | 2.5.1.75 | MetaCyc_GH8O_1453_MONOMER | -
MNXR8828_i: GTP:GTP guanylyltransferase | 2 diphosphate(3-) + c-di-GMP(2-) <-> 2 GTP | intracellular | 2.7.7.65 | MetaCyc_GH8O_1077_MONOMER or MetaCyc_GH8O_1174_MONOMER or MetaCyc_GH8O_1250_MONOMER or MetaCyc_GH8O_2725_MONOMER | -
MNXR21232_i | H(+) + ATP + salicylate <-> diphosphate(3-) + salicylate-adenylate | intracellular | - | MetaCyc_GH8O_1901_MONOMER | -
MNXR62461_i | H(+) + AMP + 2-hydroxybenzoyl-CoA <-> CoA + salicylate-adenylate | intracellular | - | MetaCyc_GH8O_2599_MONOMER | -
MNXR20176_i | a biotinylated [BCCP monomer] + diphosphate(3-) + AMP <-> a [biotin-carboxyl-carrier protein monomer] + ATP + biotin | intracellular | 6.3.4.15 | MetaCyc_GH8O_61_MONOMER or MetaCyc_GH8O_455_MONOMER or MetaCyc_GH8O_968_MONOMER or MetaCyc_GH8O_2666_MONOMER | -
MNXR21418_i | a carboxy-adenylated small subunit of molybdopterin synthase + diphosphate(3-) <-> a small subunit of molybdopterin synthase + ATP | intracellular | 2.7.7.80 | - | -
MNXR63502_i | H(+) + ATP + molybdopterin(3-) <-> diphosphate(3-) + adenylyl-molybdopterin | intracellular | 2.7.7.75 | MetaCyc_GH8O_3048_MONOMER | -
MNXR61222_i: adenylyl-molybdopterin:molybdate molybdate transferase (AMP-forming) | H(+) + molybdic acid + adenylyl-molybdopterin <-> 3 H(+) + AMP + H2O + MoO2-molybdopterin cofactor | intracellular | 2.10.1.1 | MetaCyc_GH8O_3048_MONOMER | -
MNXR63860_i | H(+) + MoO2-molybdopterin cofactor + GTP <-> diphosphate(3-) + Mo(VI)-molybdopterin guanine dinucleotide | intracellular | 2.7.7.77 | MetaCyc_GH8O_1273_MONOMER | -
MNXR14612_i | diphosphate(3-) + RNA <-> RNA + ribonucleoside triphosphate | intracellular | 2.7.7.48, 2.7.7.6 | MetaCyc_GH8O_2167_MONOMER or MetaCyc_GH8O_2200_MONOMER or MetaCyc_GH8O_2201_MONOMER | -
MNXR17217_i | RNA + ribonucleoside diphosphate <-> RNA + phosphate | intracellular | 2.7.7.56, 2.7.7.8 | MetaCyc_GH8O_1443_MONOMER | -
MNXR8314_i: ATP:nucleoside-diphosphate phosphotransferase | H(+) + ATP + ribonucleoside diphosphate <-> ribonucleoside triphosphate + ADP | intracellular | 2.7.4.6 | MetaCyc_GH8O_1560_MONOMER | -
MNXR62927_i | 2 trans,trans,cis-Geranylgeranyl diphosphate <-> 2 diphosphate(3-) + 15-cis-phytoene | intracellular | 2.5.1.32 | MetaCyc_GH8O_853_MONOMER | -
MNXR20224_i | acetate + ATP + a [citrate-lyase] (thiol form) <-> diphosphate(3-) + AMP + a [citrate-lyase] (acetyl form) | intracellular | 6.2.1.22 | - | -
MNXR20228_i | oxaloacetate + a [citrate-lyase] (acetyl form) <-> a [citrate-lyase] (citryl form) | intracellular | 4.1.3.34 | MetaCyc_GH8O_371_MONOMER or MetaCyc_GH8O_2890_MONOMER | -
MNXR20229_i | citrate + a [citrate-lyase] (acetyl form) <-> a [citrate-lyase] (citryl form) + acetate | intracellular | 2.8.3.10 | - | -
MNXR20227_i | 6 H2O + a [citrate-lyase] (acetyl form) <-> 6 acetate + a [citrate-lyase] (thiol form) | intracellular | 3.1.2.16 | - | -
MNXR19391_i | S-acetylphosphopantotheine(2-) + a [citrate-lyase] (thiol form) <-> D-pantetheine 4'-phosphate + a [citrate-lyase] (acetyl form) | intracellular | 2.3.1.49 | - | -
MNXR61850_i | acetoacetate + acetyl-CoA(4-) <-> acetate + acetoacetyl-CoA | intracellular | 2.8.3.- | - | -
MNXR61623_i | acetoacetate + butanoyl-CoA <-> butyrate + acetoacetyl-CoA | intracellular | 2.8.3.9 | MetaCyc_GH8O_1613_MONOMER | -
MNXR61851_i | CoA + acetoacetyl-CoA <-> 2 acetyl-CoA(4-) | intracellular | 2.3.1.9 | MetaCyc_GH8O_1771_MONOMER or MetaCyc_GH8O_1612_MONOMER or MetaCyc_GH8O_1876_MONOMER or MetaCyc_GH8O_2439_MONOMER or MetaCyc_GH8O_2585_MONOMER | -
MNXR21332_i | CoA + 4-hydroxybenzoyl-acetyl-CoA <-> acetyl-CoA(4-) + 4-hydroxybenzoyl-CoA(4-) | intracellular | 2.3.1.16 | MetaCyc_GH8O_1771_MONOMER or MetaCyc_GH8O_2094_MONOMER or MetaCyc_GH8O_2410_MONOMER or MetaCyc_GH8O_2507_MONOMER | -
MNXR22325_i | CoA + 3,22-dioxochol-4-en-24-oyl-CoA <-> acetyl-CoA(4-) + 3-oxo-23,24-bisnorchol-4-en-22-oyl-CoA | intracellular | 2.3.1.16 | MetaCyc_GH8O_2094_MONOMER or MetaCyc_GH8O_2410_MONOMER or MetaCyc_GH8O_2507_MONOMER | -
MNXR22346_i | H2O + 3-[(3aS,4S,5R,7aS)-5-hydroxy-7a-methyl-1-oxo-octahydro-1H-inden-4-yl]-3-oxopropanoyl-CoA <-> H(+) + 3-[(3aS,4S,5R,7aS)-5-hydroxy-7a-methyl-1-oxo-octahydro-1H-indene-4-carboxylate + acetyl-CoA(4-) | intracellular | 3.1.2.- | - | -
MNXR62028_i | CoA + 2-methylacetoacetyl-CoA(4-) <-> acetyl-CoA(4-) + propanoyl-CoA | intracellular | 2.3.1.9 | MetaCyc_GH8O_1612_MONOMER or MetaCyc_GH8O_1876_MONOMER or MetaCyc_GH8O_2439_MONOMER or MetaCyc_GH8O_2585_MONOMER | -
MNXR62625_i | CoA + β-ketovaleryl-CoA <-> acetyl-CoA(4-) + propanoyl-CoA | intracellular | 2.3.1.9 | MetaCyc_GH8O_1612_MONOMER or MetaCyc_GH8O_1876_MONOMER or MetaCyc_GH8O_2439_MONOMER or MetaCyc_GH8O_2585_MONOMER | -
MNXR61478_i | H2O + oxaloacetate + propanoyl-CoA <-> H(+) + CoA + (2S,3S)-2-methylcitrate(3-) | intracellular | 2.3.3.5 | MetaCyc_GH8O_2452_MONOMER | -
MNXR33677_i | (Z)-but-2-ene-1,2,3-tricarboxylate + H2O <-> (2S,3S)-2-methylcitrate(3-) | intracellular | 4.2.1.79 | MetaCyc_GH8O_2453_MONOMER or MetaCyc_GH8O_2619_MONOMER | -
MNXR62331_i | H(+) + NADH(2-) + bicarbonate + propanoyl-CoA <-> CoA + H2O + NAD(+) + (S)-methylmalonate semialdehyde | intracellular | 1.2.1.27 | - | -
RXN-14056 | (R)-methylmalonate-semialdehyde <-> (S)-methylmalonate semialdehyde | intracellular | - | - | -
MNXR22917_i | H(+) + NADH(2-) + a [2-oxoglutarate dehydrogenase E2 protein] N6-lipoyl-L-lysine <-> a [2-oxoglutarate dehydrogenase E2 protein] N6-dihydrolipoyl-L-lysine + NAD(+) | intracellular | 1.8.1.4 | - | -
MNXR22320_i | H(+) + NADH(2-) + 3,24-dioxocholest-4-en-26-oyl-CoA <-> NAD(+) + 24-hydroxy-3-oxocholest-4-en-26-oyl-CoA | intracellular | 1.1.1.35 | MetaCyc_GH8O_1795_MONOMER or MetaCyc_GH8O_2095_MONOMER or MetaCyc_GH8O_2386_MONOMER or MetaCyc_GH8O_2506_MONOMER | -
MNXR61444_i | H(+) + NADH(2-) + 3-oxo-fatty acyl-CoA(4-) <-> a (3S)-3-hydroxyacyl-CoA + NAD(+) | intracellular | 1.1.1.211, 1.1.1.35 | MetaCyc_GH8O_1795_MONOMER or MetaCyc_GH8O_2095_MONOMER or MetaCyc_GH8O_2386_MONOMER or MetaCyc_GH8O_2506_MONOMER | -
MNXR20333_i | H2O + a trans-2-enoyl-CoA <-> a (3S)-3-hydroxyacyl-CoA | intracellular | 4.2.1.17, 4.2.1.74 | MetaCyc_GH8O_1902_MONOMER or MetaCyc_GH8O_248_MONOMER or MetaCyc_GH8O_377_MONOMER or MetaCyc_GH8O_1782_MONOMER or MetaCyc_GH8O_1796_MONOMER or MetaCyc_GH8O_1875_MONOMER or MetaCyc_GH8O_2092_MONOMER or MetaCyc_GH8O_2323_MONOMER or MetaCyc_GH8O_2391_MONOMER or MetaCyc_GH8O_2418_MONOMER | -
RXN66-478 | phytol + NAD(+) <-> phytenal: C20H38O + NADH(2-) + H(+) | intracellular | - | - | -
MNXR22345_i | H(+) + NADH(2-) + 3-[(3aS,4S,5R,7aS)-5-hydroxy-7a-methyl-1-oxo-octahydro-1H-inden-4-yl]-3-oxopropanoyl-CoA <-> NAD(+) + 3-[(3aS,4S,5R,7aS)-5-hydroxy-7a-methyl-1-oxo-octahydro-1H-inden-4-yl]-3-hydroxypropanoyl-CoA | intracellular | 1.1.1.35 | MetaCyc_GH8O_1795_MONOMER or MetaCyc_GH8O_2095_MONOMER or MetaCyc_GH8O_2386_MONOMER or MetaCyc_GH8O_2506_MONOMER | -
MNXR22344_i | H2O + (2E)-3-[(3aS,4S,5R,7aS)-5-hydroxy-7a-methyl-1-oxo-octahydro-1H-inden-4-yl]prop-2-enoyl-CoA <-> 3-[(3aS,4S,5R,7aS)-5-hydroxy-7a-methyl-1-oxo-octahydro-1H-inden-4-yl]-3-hydroxypropanoyl-CoA | intracellular | 4.2.1.- | - | -
MNXR62610_i | H(+) + NADH(2-) + 3-oxodecanoyl-CoA <-> (S)-3-hydroxydecanoyl-CoA + NAD(+) | intracellular | 1.1.1.35 | - | -
MNXR62629_i | H(+) + NADH(2-) + 3-oxohexanoyl-CoA <-> (S)-3-hydroxyhexanoyl-CoA + NAD(+) | intracellular | 1.1.1.35 | - | -
MNXR21331_i | H(+) + NADH(2-) + 4-hydroxybenzoyl-acetyl-CoA <-> 3-(4-hydroxyphenyl)-3-hydroxy-propionyl-CoA + NAD(+) | intracellular | 1.1.1.35 | MetaCyc_GH8O_1795_MONOMER or MetaCyc_GH8O_2095_MONOMER or MetaCyc_GH8O_2386_MONOMER or MetaCyc_GH8O_2506_MONOMER | -
MNXR21330_i | H2O + 4-coumaroyl-CoA <-> 3-(4-hydroxyphenyl)-3-hydroxy-propionyl-CoA | intracellular | 4.2.1.17 | MetaCyc_GH8O_1902_MONOMER or MetaCyc_GH8O_248_MONOMER or MetaCyc_GH8O_377_MONOMER or MetaCyc_GH8O_1782_MONOMER or MetaCyc_GH8O_1796_MONOMER or MetaCyc_GH8O_1875_MONOMER or MetaCyc_GH8O_2092_MONOMER or MetaCyc_GH8O_2323_MONOMER or MetaCyc_GH8O_2391_MONOMER or MetaCyc_GH8O_2418_MONOMER | -
MNXR62429_i | H(+) + NADH(2-) + acetoacetyl-CoA <-> (S)-3-hydroxybutanoyl-CoA(4-) + NAD(+) | intracellular | 1.1.1.35 | - | -
MNXR22324_i | H(+) + NADH(2-) + 3,22-dioxochol-4-en-24-oyl-CoA <-> NAD(+) + 22-hydroxy-3-oxochol-4-en-24-oyl-CoA | intracellular | 1.1.1.35 | MetaCyc_GH8O_1795_MONOMER or MetaCyc_GH8O_2095_MONOMER or MetaCyc_GH8O_2386_MONOMER or MetaCyc_GH8O_2506_MONOMER | -
MNXR37199_i | H(+) + NADH(2-) + 2D-2,3,5/4,6-pentahydroxycyclohexanone <-> myo-inositol + NAD(+) | intracellular | 1.1.1.18 | MetaCyc_GH8O_1757_MONOMER | -
MNXR37344_i | H2O + myo-inositol monophosphate <-> myo-inositol + phosphate | intracellular | 3.1.3.25 | MetaCyc_GH8O_1574_MONOMER or MetaCyc_GH8O_2357_MONOMER | -
MNXR58022_i | H2O + 1D-myo-inositol 6-phosphate(2-) <-> myo-inositol + phosphate | intracellular | 3.1.3.25 | - | -
MNXR62244_i | myo-inositol + phosphate <-> 1D-myo-inositol (5)-monophosphate + H2O | intracellular | 3.1.3.25 | - | -
MNXR63326_i | H2O + 1D-myo-inositol (2) monophosphate <-> myo-inositol + phosphate | intracellular | - | - | -
MNXR62080_i | H(+) + ADP + phosphate + (S)-methylmalonyl-CoA <-> ATP + bicarbonate + propanoyl-CoA | intracellular | 6.4.1.3 | MetaCyc_GH8O_1737_MONOMER | -
MNXR62030_i | H(+) + ADP + phosphate + 3-methylglutaconyl-CoA <-> ATP + bicarbonate + 3-methylcrotonyl-CoA | intracellular | 6.4.1.4 | MetaCyc_GH8O_1736_MONOMER | -
MNXR61995_i | CoA + 3-oxo-fatty acyl-CoA(4-) <-> acetyl-CoA(4-) + a 2,3,4-saturated fatty acyl CoA | intracellular | 2.3.1.16 | MetaCyc_GH8O_2094_MONOMER or MetaCyc_GH8O_2410_MONOMER or MetaCyc_GH8O_2507_MONOMER | -
MNXR63113_i | CoA + 3-oxodecanoyl-CoA <-> acetyl-CoA(4-) + octanoyl-CoA(4-) | intracellular | 2.3.1.16 | - | -
MNXR62627_i | CoA + 3-oxohexanoyl-CoA <-> acetyl-CoA(4-) + butanoyl-CoA | intracellular | 2.3.1.16 | - | -
MNXR63284_i | H(+) + NADPH + acetoacetyl-CoA <-> (R)-3-hydroxybutanoyl-CoA(4-) + NADP(+) | intracellular | 1.1.1.36 | MetaCyc_GH8O_1770_MONOMER | -
MNXR62989_i | H(+) + NADPH + 3-oxo-docosapentaenoyl-CoA <-> NADP(+) + 3-hydroxy-docosapentaenoyl-CoA | intracellular | 1.1.1.100 | MetaCyc_GH8O_1406_MONOMER or MetaCyc_GH8O_2385_MONOMER or MetaCyc_GH8O_2443_MONOMER | -
MNXR21506_i | H(+) + a 3-oxo-glutaryl-[acp] methyl ester + NADPH <-> a 3R-hydroxyglutaryl-[acp] methyl ester + NADP(+) | intracellular | 1.1.1.100 | MetaCyc_GH8O_1406_MONOMER or MetaCyc_GH8O_2385_MONOMER or MetaCyc_GH8O_2443_MONOMER | -
MNXR21507_i | a 3R-hydroxyglutaryl-[acp] methyl ester <-> an enoylglutaryl-[acp] methyl ester + H2O | intracellular | 4.2.1.59 | MetaCyc_GH8O_1405_MONOMER | -
MNXR24381_i | a (1'-hydroxy-3',5'-dioxo-2'-(3''-oxobutanoyl)cyclohexyl)-3,5-dioxohexanethioate-[PKS-acp] + NADPH <-> a (1',5'-dihydroxy-3'-oxo-2'-(3''-oxobutanoyl)cyclohexyl)-3,5-dioxohexanethioate-[PKS-acp] + NADP(+) | intracellular | 1.3.1.- | MetaCyc_GH8O_499_MONOMER or MetaCyc_GH8O_755_MONOMER or MetaCyc_GH8O_2088_MONOMER or MetaCyc_GH8O_2819_MONOMER or MetaCyc_GH8O_3068_MONOMER or MetaCyc_GH8O_3243_MONOMER | -
MNXR32099_i | H(+) + NADPH + precorrin-6A <-> NADP(+) + precorrin-6B | intracellular | 1.3.1.54 | - | -
MNXR19616_i | H(+) + NADPH + a 3-oxoacyl-[acp] <-> NADP(+) + a (3R)-3-hydroxyacyl-[acyl-carrier protein] | intracellular | 1.1.1.100 | MetaCyc_GH8O_1406_MONOMER or MetaCyc_GH8O_2385_MONOMER or MetaCyc_GH8O_2389_MONOMER or MetaCyc_GH8O_2443_MONOMER | -
MNXR19611_i | H2O + a trans-2-enoyl-[acyl-carrier protein] <-> a (3R)-3-hydroxyacyl-[acyl-carrier protein] | intracellular | 4.2.1.59 | MetaCyc_GH8O_1405_MONOMER or MetaCyc_GH8O_2389_MONOMER | -
MNXR23888_i | H(+) + a 3-oxo-petroslinoyl-[acp] + NADPH <-> a (R)-3-hydroxypetroselinoyl-[acp] + NADP(+) | intracellular | 1.1.1.100 | - | -
MNXR23889_i | a petrosel-2-enoyl-[acp] + H2O <-> a (R)-3-hydroxypetroselinoyl-[acp] | intracellular | 4.2.1.- | - | -
MNXR64059_i | H(+) + a cis,cis-delta19,37-3-oxo-C56:2-[acp] + NADPH <-> a cis,cis-delta19,37-3-hydroxy-C56:2-[acp] + NADP(+) | intracellular | 1.1.1.100 | MetaCyc_GH8O_1406_MONOMER or MetaCyc_GH8O_2385_MONOMER or MetaCyc_GH8O_2443_MONOMER | -
MNXR64065_i | H(+) + a cis,cis-delta15,27-3-oxo-C46:2-[acp] + NADPH <-> a cis,cis-delta15,27-3-hydroxyC46:2-[acp] + NADP(+) | intracellular | 1.1.1.100 | MetaCyc_GH8O_1406_MONOMER or MetaCyc_GH8O_2385_MONOMER or MetaCyc_GH8O_2443_MONOMER | -
MNXR64073_i | H(+) + a cis,cis-delta9,27-3-oxo-C46:2-[acp] + NADPH <-> a cis,cis-delta9,27-3-hydroxyC46:2-[acp] + NADP(+) | intracellular | 1.1.1.100 | MetaCyc_GH8O_1406_MONOMER or MetaCyc_GH8O_2385_MONOMER or MetaCyc_GH8O_2443_MONOMER | -
MNXR64011_i | H(+) + a cis,cis-delta13,31-3-oxo-C50:2-[acp] + NADPH <-> a cis,cis-delta13,31-3-hydroxy C50:2-[acp] + NADP(+) | intracellular | 1.1.1.100 | MetaCyc_GH8O_1406_MONOMER or MetaCyc_GH8O_2385_MONOMER or MetaCyc_GH8O_2443_MONOMER | -
MNXR23868_i | H(+) + NADPH + a 3-oxo-octanoyl-[acp] <-> a (R)-3-hydroxyoctanoyl-[acp] + NADP(+) | intracellular | 1.1.1.100 | - | -
MNXR20007_i | H2O + a trans oct-2-enoyl-[acp] <-> a (R)-3-hydroxyoctanoyl-[acp] | intracellular | 4.2.1.59 | MetaCyc_GH8O_1405_MONOMER | -
MNXR64037_i | H(+) + a cis,cis-delta9,21-3-oxo-C40:2-[acp] + NADPH <-> a cis,cis-delta9,21-3-hydroxyC40:2-[acp] + NADP(+) | intracellular | 1.1.1.100 | MetaCyc_GH8O_1406_MONOMER or MetaCyc_GH8O_2385_MONOMER or MetaCyc_GH8O_2443_MONOMER | -
MNXR23871_i | H(+) + NADPH + a 3-oxo-decanoyl-[acp] <-> NADP(+) + an (R)-3-hydroxydecanoyl-[acp] | intracellular | 1.1.1.100 | - | -
MNXR20342_i | H2O + a trans-Δ2-decenoyl-[acp] <-> an (R)-3-hydroxydecanoyl-[acp] | intracellular | 4.2.1.59 | MetaCyc_GH8O_1405_MONOMER | -
MNXR64025_i | H(+) + a cis,cis-delta17,35-3-oxo-C54:2-[acp] + NADPH <-> a cis,cis-delta17,35-3-hydroxyC54:2-[acp] + NADP(+) | intracellular | 1.1.1.100 | MetaCyc_GH8O_1406_MONOMER or MetaCyc_GH8O_2385_MONOMER or MetaCyc_GH8O_2443_MONOMER | -
MNXR64058_i | H(+) + a cis,cis-delta5,17-3-oxo-C36:2-[acp] + NADPH <-> a cis,cis-delta5,17-3-hydroxyC36:2[acp] + NADP(+) | intracellular | 1.1.1.100 | MetaCyc_GH8O_1406_MONOMER or MetaCyc_GH8O_2385_MONOMER or MetaCyc_GH8O_2443_MONOMER | -
MNXR23874_i | H(+) + NADPH + a 3-oxo-dodecanoyl-[acp] <-> a (R)-3-hydroxydodecanoyl-[acp] + NADP(+) | intracellular | 1.1.1.100 | - | -
MNXR23875_i | H2O + a trans dodec-2-enoyl-[acp] <-> a (R)-3-hydroxydodecanoyl-[acp] | intracellular | 4.2.1.59 | MetaCyc_GH8O_1405_MONOMER or MetaCyc_GH8O_2389_MONOMER | -
MNXR64075_i | H(+) + a cis,cis-delta11,23-3-oxo-C42:2-[acp] + NADPH <-> a cis,cis-delta11,23-3-hydroxyC42:2-[acp] + NADP(+) | intracellular | 1.1.1.100 | MetaCyc_GH8O_1406_MONOMER or MetaCyc_GH8O_2385_MONOMER or MetaCyc_GH8O_2443_MONOMER | -
MNXR23861_i | H(+) + NADPH + an acetoacetyl-[acp] <-> NADP(+) + a (R)-3-hydroxybutanoyl-[acp] | intracellular | 1.1.1.100 | MetaCyc_GH8O_1406_MONOMER or MetaCyc_GH8O_2385_MONOMER or MetaCyc_GH8O_2389_MONOMER or MetaCyc_GH8O_2443_MONOMER | -
MNXR20006_i | H2O + a crotonyl-[acp] <-> a (R)-3-hydroxybutanoyl-[acp] | intracellular | 4.2.1.59 | MetaCyc_GH8O_1405_MONOMER or MetaCyc_GH8O_2389_MONOMER | -
MNXR62733_i | H(+) + NADPH + 3-oxo-eicosatrienoyl-CoA <-> NADP(+) + 3-hydroxy-eicosatrienoyl-CoA | intracellular | 1.1.1.100 | MetaCyc_GH8O_1406_MONOMER or MetaCyc_GH8O_2385_MONOMER or MetaCyc_GH8O_2443_MONOMER | -
MNXR32316_i | H(+) + S-adenosyl-L-homocysteine + acetate + precorrin-6A <-> precorrin-5(8-) + S-adenosyl-L-methionine + H2O | intracellular | 2.1.1.152 | MetaCyc_GH8O_646_MONOMER | -
MNXR1632_i | H(+) + S-adenosyl-L-homocysteine + ubiquinol-8 <-> S-adenosyl-L-methionine + 3-demethylubiquinol-8 | intracellular | 2.1.1.64 | - | -
MNXR8095_i: S-adenosyl-L-methionine:fluoride adenosyltransferase | 5'-deoxy-5'-fluoroadenosine + L-methionine zwitterion <-> S-adenosyl-L-methionine + fluoride | intracellular | 2.5.1.63 | MetaCyc_GH8O_799_MONOMER | -
MNXR19339_i | S-adenosyl-L-homocysteine + a protein c-terminal s-farnesyl-l-cysteine methyl ester <-> S-adenosyl-L-methionine + a protein c-terminal S-farnesyl-L-cysteine | intracellular | 2.1.1.100 | MetaCyc_GH8O_1102_MONOMER | -
MNXR57540_i | H(+) + S-adenosyl-L-homocysteine + N1-methylguanine37 in tRNA <-> guanine37 in tRNA + S-adenosyl-L-methionine | intracellular | 2.1.1.228 | MetaCyc_GH8O_1416_MONOMER | -
MNXR4373_i: diphosphate phosphohydrolase | H(+) + 2 phosphate <-> diphosphate(3-) + H2O | intracellular | 3.6.1.1 | MetaCyc_GH8O_834_MONOMER or MetaCyc_GH8O_2080_MONOMER | -
MNXR22341_i | diphosphate(3-) + AMP + 3-[(3aS,4S,7aS)-7a-methyl-1,5-dioxo-octahydro-1H-inden-4-yl]propanoyl-CoA <-> CoA + ATP + 9,17-dioxo-1,2,3,4,10,19-hexanorandrostan-5-oate | intracellular | 6.2.1.3 | - | -
MNXR57584_i: pyridoxal 5'-phosphate synthase (glutamine hydrolyzing) | H(+) + pyridoxal 5'-phosphate + 4 H2O + phosphate <-> NH4(+) + D-glyceraldehyde 3-phosphate + D-ribose 5-phosphate | intracellular | 4.3.3.6 | MetaCyc_GH8O_1340_MONOMER | -
MNXR59040_i: pyridoxal 5'-phosphate synthase (glutamine hydrolyzing) | H(+) + pyridoxal 5'-phosphate + 3 H2O + L-glutamate + phosphate <-> L-glutamine zwitterion + D-glyceraldehyde 3-phosphate + D-ribose 5-phosphate | intracellular | 4.3.3.6 | MetaCyc_GH8O_1340_MONOMER | -
MNXR21031_i | (5-hydroxyindol-3-yl)acetaldehyde + L-cysteine zwitterion <-> 5-hydroxyindole thiazolidine carboxylate + H2O | intracellular | - | - | -
MNXR62056_i | succinate(2-) + oxalyl-CoA(5-) <-> oxalate(2-) + succinyl-CoA | intracellular | 2.8.3.2 | - | -
MNXR63653_i | succinate(2-) + (R)-citramalyl-CoA <-> D-citramalate(2-) + succinyl-CoA | intracellular | - | MetaCyc_GH8O_1732_MONOMER | -
MNXR62033_i | (R)-methylmalonyl-CoA <-> succinyl-CoA | intracellular | 5.4.99.2 | MetaCyc_GH8O_1301_MONOMER or MetaCyc_GH8O_2536_MONOMER | -
MNXR64196_i | H2O + (S)-2,3,4,5-tetrahydrodipicolinate(2-) + succinyl-CoA <-> CoA + L-2-succinylamino-6-oxoheptanedioate(3-) | intracellular | 2.3.1.117 | MetaCyc_GH8O_76_MONOMER | -
MNXR22734_i | ADP + an N10-formyl-tetrahydrofolate + phosphate <-> a tetrahydrofolate-glutamate + ATP + formate | intracellular | 6.3.4.3 | MetaCyc_GH8O_774_MONOMER or MetaCyc_GH8O_1598_MONOMER or MetaCyc_GH8O_2574_MONOMER | -
MNXR37108_i | a tetrahydrofolate-glutamate + ATP + L-glutamate <-> a tetrahydrofolate-glutamate + ADP + phosphate | intracellular | 6.3.2.17 | MetaCyc_GH8O_1562_MONOMER | -
MNXR37110_i | ATP + an N10-formyl-tetrahydrofolate + L-glutamate <-> ADP + an N10-formyl-tetrahydrofolate + phosphate | intracellular | 6.3.2.17 | MetaCyc_GH8O_1562_MONOMER | -
MNXR22733_i | 5,10-methenyl-tetrahydropteroyl-[γ-Glu](n) + H2O <-> an N10-formyl-tetrahydrofolate | intracellular | 3.5.4.9 | MetaCyc_GH8O_835_MONOMER | -
MNXR37935_i | a 5,10-methylene-tetrahydrofolate + ATP + L-glutamate <-> a 5,10-methylene-tetrahydrofolate + ADP + phosphate | intracellular | 6.3.2.17 | MetaCyc_GH8O_1562_MONOMER | -
MNXR444_i | H2O + cis-aconitate(3-) <-> D-threo-isocitrate(3-) | intracellular | 4.2.1.3 | MetaCyc_GH8O_624_MONOMER or MetaCyc_GH8O_2884_MONOMER | -
RXN-14047 | citrate <-> D-threo-isocitrate(3-) | intracellular | - | MetaCyc_GH8O_624_MONOMER or MetaCyc_GH8O_2884_MONOMER | -
MNXR23192_i | H(+) + HSO(3)(-) <-> HSO(3)(-) | intracellular | - | - | -
MNXR64198_i | thioredoxin <-> thioredoxin disulfide + 2 e(-) | intracellular | - | - | -
MNXR7457_i: 2'-Deoxyribonucleoside diphosphate:oxidized-thioredoxin 2'-oxidoreductase | thioredoxin + ribonucleoside diphosphate <-> thioredoxin disulfide + H2O + 2'-deoxyribonucleoside diphosphate | intracellular | 1.17.4.1 | MetaCyc_GH8O_2936_MONOMER | -